KBase model GCF_000016405.1: Tryptophan metabolism
Organism: Cereibacter sphaeroides ATCC 17025
3 reactions and 3 genes.
The model file names no subsystems; reactions are grouped by the subsystem or pathway that their identifiers have in BiGG, VMH, KEGG or MetaCyc, so a group may be only a fragment of its pathway.

1. 3-Hydroxy-L-kynurenine hydrolase, EC 3.7.1.3
   H2O + 3-Hydroxy-L-kynurenine -> L-Alanine + H+ + 3-Hydroxyanthranilate  (cytosol)
   Genes: RSPH17025_RS08075

2. L-tryptophan indole-lyase (deaminating; pyruvate-forming), EC 4.1.99.1
   H2O + L-Tryptophan -> NH3 + Pyruvate + indol  (cytosol)
   Genes: RSPH17025_RS18515

3. Indole-3-acetamide amidohydrolase, EC 3.5.1.4
   H2O + Indole-3-acetamide -> NH3 + Indoleacetate  (cytosol)
   Genes: RSPH17025_RS13405

Genes: RSPH17025_RS08075, RSPH17025_RS18515, RSPH17025_RS13405